Valine, leucine and isoleucine degradation in an organism or community that the file does not name
Subsystem of SRR9274874.asm1 (Gibbons-Lab/2021_microbiome_course_data), a genome-scale metabolic model of an organism or community that the file does not name. It holds 8 reactions and 8 genes.
The model file names no subsystems; reactions are grouped by the subsystem or pathway that their identifiers have in BiGG, VMH, KEGG or MetaCyc, so a group may be only a fragment of its pathway.

reaction | equation | compartment | EC | gene rule | PMID
2 Methylprop 2 enoyl CoA  2 Methylbut 2 enoyl CoA | Trans-2-Methylbut-2-enoyl-CoA + H2O -> (S)-3-Hydroxy-2-methylbutyryl-CoA | cytosol | 4.2.1.17 | k141_206_30 | -
3 hydroxyacyl CoA dehydrogenase  2 Methylacetoacetyl CoA | (S)-3-Hydroxy-2-methylbutyryl-CoA + NAD+ <-> 2-Methyl-3-acetoacetyl-CoA + H+ + NADH | cytosol | 1.1.1.178, 1.1.1.35 | k141_115_2 | -
2-Methylacetyl-CoA thiolase | 2-Methyl-3-acetoacetyl-CoA + CoA -> Acetyl-CoA + Propanoyl-CoA | cytosol | 2.3.1.16, 2.3.1.9 | - | -
Methylcrotonoyl-CoA carboxylase | 3-Methylbut-2-enoyl-CoA + ATP + Bicarbonate -> 3-Methylglutaconyl-CoA + ADP + H+ + Phosphate | cytosol | 6.4.1.4 | k141_393_16 or (k141_393_16 and k141_393_18) | -
Methylglutaconyl-CoA hydratase | 3-Methylglutaconyl-CoA + H2O <-> Hydroxymethylglutaryl CoA | cytosol | 4.2.1.18 | - | -
2-oxoisovalerate dehydrogenase (acylating; 4-methyl-2-oxopentaoate) | 4-Methyl-2-oxopentanoate + CoA + NAD+ <-> CO2 + Isovaleryl-CoA + NADH | cytosol | 1.2.1.25 | (k141_183_18 and k141_562_3) or (k141_485_34 and k141_562_3) or (k141_562_2 and k141_562_3) or (k141_183_18 and k141_562_2 and k141_562_3) or (k141_485_34 and k141_562_2 and k141_562_3) | -
2-oxoisovalerate dehydrogenase (acylating; 3-methyl-2-oxobutanoate) | 3-Methyl-2-oxobutanoate + CoA + NAD+ -> CO2 + Isobutyryl-CoA + NADH | cytosol | 1.2.1.25 | (k141_183_18 and k141_562_3) or (k141_485_34 and k141_562_3) or (k141_562_2 and k141_562_3) or (k141_183_18 and k141_562_2 and k141_562_3) or (k141_485_34 and k141_562_2 and k141_562_3) | -
2-oxoisovalerate dehydrogenase (acylating; 3-methyl-2-oxopentanoate) | (S)-3-Methyl-2-oxopentanoate + CoA + NAD+ -> 2-Methylbutanoyl-CoA + CO2 + NADH | cytosol | 1.2.1.25 | (k141_183_18 and k141_562_3) or (k141_485_34 and k141_562_3) or (k141_562_2 and k141_562_3) or (k141_183_18 and k141_562_2 and k141_562_3) or (k141_485_34 and k141_562_2 and k141_562_3) | -

Genes: k141_206_30, k141_115_2, k141_393_16, k141_393_18, k141_183_18, k141_562_3, k141_485_34, k141_562_2